Transport, extracellular in Saccharomyces cerevisiae S288C
Subsystem of test_functions (tlawrence3/Tasmanian-Devil), a genome-scale metabolic model of Saccharomyces cerevisiae S288C. It holds 75 reactions and 36 genes.
The model file names no subsystems; reactions are grouped by the subsystem or pathway that their identifiers have in BiGG, VMH, KEGG or MetaCyc, so a group may be only a fragment of its pathway.

1. 2 hydroxybutyrate cotransport with proton (R_2HBt2)
   2_Hydroxybutyrate [extracellular space] <-> 2_Hydroxybutyrate [cytosol]

2. 2 methylbutyl transport  extracellular (R_2MBACt)
   2 methylbutyl acetate [cytosol] -> 2 methylbutyl acetate [extracellular space]

3. 2 Methylbutanal transport  extracellular (R_2MBALDt)
   2_methylbutyraldehyde [cytosol] <-> 2_methylbutyraldehyde [extracellular space]

4. 2 methyl 1 butanol transport  extracellular (R_2MBTOHt)
   2 methyl 1 butanol [cytosol] <-> 2 methyl 1 butanol [extracellular space]

5. 2 methylpropanal transport  extracellular (R_2MPPALt)
   2_methylpropanal [cytosol] <-> 2_methylpropanal [extracellular space]

6. 2 phenylethanol reversible transport (R_2PHETOHt)
   2_phenylethanol [extracellular space] <-> 2_phenylethanol [cytosol]

7. 2 Isopropylmalate transport  diffusion (R_3C3HMPt)
   3 Carboxy 3 hydroxy 4 methylpentanoate [cytosol] <-> 3 Carboxy 3 hydroxy 4 methylpentanoate [extracellular space]

8. 3 methylbutanal transport  extracellular (R_3MBALDt)
   3_Methylbutanal [cytosol] <-> 3_Methylbutanal [extracellular space]

9. 3mop reversible trasport (R_3MOPt)
   S 3 Methyl 2 oxopentanoate [extracellular space] <-> S 3 Methyl 2 oxopentanoate [cytosol]

10. L arabinitol transport via passive diffusion (R_ABTt)
   L_Arabinitol [extracellular space] <-> L_Arabinitol [cytosol]

11. 4 aminobutyrate reversible transport in via proton symport (R_ABUTt2r)
   4_Aminobutanoate [extracellular space] <-> 4_Aminobutanoate [cytosol]
   Genes: PUT4 [YOR348C] or UGA4 [YDL210W]

12. Acetaldehyde reversible transport (R_ACALDt)
   Acetaldehyde [extracellular space] <-> Acetaldehyde [cytosol]

13. Acetic ester transport  extracellular (R_ACESt)
   Acetic_ester [cytosol] -> Acetic_ester [extracellular space]

14. Adenine transport in via proton symport (R_ADEt2)
   Adenine [extracellular space] -> Adenine [cytosol]
   Genes: FCY2 [YER056C] or FCY21 [YER060W] or FCY22 [YER060W-A] or TPN1 [YGL186C]

15. L alanine reversible transport via proton symport (R_ALAt2r)
   L_Alanine [extracellular space] <-> L_Alanine [cytosol]
   Genes: GAP1 [YKR039W] or DIP5 [YPL265W] or AGP1 [YCL025C] or TAT2 [YOL020W] or PUT4 [YOR348C]

16. L arabinoase extracellular transport (R_ARAB_Lt)
   L_Arabinose [extracellular space] <-> L_Arabinose [cytosol]

17. L arganine reversible transport via proton symport (R_ARGt2r)
   L_Arginine [extracellular space] <-> L_Arginine [cytosol]
   Genes: GAP1 [YKR039W] or CAN1 [YEL063C] or ALP1 [YNL270C]

18. Citrate reversible transport via symport (R_CITt2r)
   Citrate [extracellular space] <-> Citrate [cytosol]

19. CO2 transporter via diffusion (R_CO2t)
   CO2 [extracellular space] <-> CO2 [cytosol]

20. L cysteine reversible transport via proton symport (R_CYSt2r)
   L_Cysteine [extracellular space] <-> L_Cysteine [cytosol]
   Genes: GAP1 [YKR039W] or GNP1 [YDR508C] or BAP2 [YBR068C] or BAP3 [YDR046C] or TAT1 [YBR069C] or TAT2 [YOL020W]

21. Deoxyadenosine transport in via proton symport (R_DADNt2)
   Deoxyadenosine [extracellular space] -> Deoxyadenosine [cytosol]

22. Deoxycytidine transport in via proton symport (R_DCYTt2)
   Deoxycytidine [extracellular space] -> Deoxycytidine [cytosol]

23. Deoxyguanosine transport in via proton symport (R_DGSNt2)
   Deoxyguanosine [extracellular space] -> Deoxyguanosine [cytosol]

24. Deoxyinosine transport in via proton symport (R_DINSt2)
   Deoxyinosine [extracellular space] -> Deoxyinosine [cytosol]

25. DTTP reversible uniport (R_DTTPt)
   dTTP [extracellular space] <-> dTMP [cytosol]

26. Deoxyuridine transport in via proton symport (R_DURIt2)
   Deoxyuridine [extracellular space] -> Deoxyuridine [cytosol]

27. Ethanolamine transport via diffusion  extracellular (R_ETHAt)
   Ethanolamine [extracellular space] <-> Ethanolamine [cytosol]

28. Ethanol reversible transport (R_ETOHt)
   Ethanol [extracellular space] <-> Ethanol [cytosol]

29. Formate transport via diffusion (R_FORt)
   Formate [extracellular space] <-> Formate [cytosol]

30. D glucosamine 6 phosphate reversible uniport (R_GAM6Pt)
   D Glucosamine 6 phosphate [extracellular space] <-> D Glucosamine 6 phosphate [cytosol]

31. Glycoaldehydye reversible transport (R_GCALDt)
   Glycolaldehyde [extracellular space] <-> Glycolaldehyde [cytosol]

32. Glucose transport  uniport (R_GLCt1)
   D_Glucose [extracellular space] -> D_Glucose [cytosol]
   Genes: HXT4 [YHR092C] or GAL2 [YLR081W] or HXT11 [YOL156W] or STL1 [YDR536W] or HXT1 [YHR094C] or HXT13 [YEL069C] or HXT15 [YDL245C] or HXT16 [YJR158W] or HXT10 [YFL011W] or HXT17 [YNR072W] or HXT2 [YMR011W] or HXT3 [YDR345C] or HXT5 [YHR096C] or HXT6 [YDR343C] or HXT7 [YDR342C] or HXT8 [YJL214W] or HXT9 [YJL219W]

33. L glutamine reversible transport via proton symport (R_GLNt2r)
   L_Glutamine [extracellular space] <-> L_Glutamine [cytosol]
   Genes: GAP1 [YKR039W] or AGP1 [YCL025C] or GNP1 [YDR508C] or DIP5 [YPL265W]

34. Glyoxylate transport (R_GLXt)
   Glyoxylate [cytosol] <-> Glyoxylate [extracellular space]

35. Glycine reversible transport via proton symport (R_GLYt2r)
   Glycine [extracellular space] <-> Glycine [cytosol]
   Genes: GAP1 [YKR039W] or TAT2 [YOL020W] or DIP5 [YPL265W] or PUT4 [YOR348C]

36. Guanosine transport in via proton symport (R_GSNt2)
   Guanosine [extracellular space] -> Guanosine [cytosol]

37. Oxidized glutathione irreversible uniport (R_GTHOXti)
   Oxidized_glutathione [extracellular space] -> Oxidized_glutathione [cytosol]

38. Guanine reversible transport via proton symport (R_GUAt2r)
   Guanine [extracellular space] <-> Guanine [cytosol]
   Genes: FCY2 [YER056C] or FCY21 [YER060W] or FCY22 [YER060W-A] or TPN1 [YGL186C]

39. Hexadecanoate  n C160  transport in via uniport (R_HDCAt)
   Hexadecanoate n C160 [extracellular space] -> Hexadecanoate n C160 [cytosol]

40. Hexadecenoate  n C161  transport in via uniport (R_HDCEAt)
   Hexadecenoate n C161 [extracellular space] -> Hexadecenoate n C161 [cytosol]

41. Hypoxanthine reversible transport via proton symport (R_HXANt2r)
   Hypoxanthine [extracellular space] <-> Hypoxanthine [cytosol]

42. Isoamyl acetate transport  extracellular (R_IAMACt)
   isoamyl_acetate [cytosol] -> isoamyl_acetate [extracellular space]

43. Isoamyl alcohol transport  extracellular (R_IAMOHt)
   Isoamyl_alcohol [cytosol] <-> Isoamyl_alcohol [extracellular space]

44. Isobutyl acetate transport  extracellular (R_IBUTACt)
   isobutyl_acetate [cytosol] -> isobutyl_acetate [extracellular space]

45. Isobutyl alcohol transport  extracellular (R_IBUTOHt)
   isobutyl_alcohol [cytosol] <-> isobutyl_alcohol [extracellular space]

46. Tryptophol transport  extracellular (R_IND3ETHt)
   Indole 3 ethanol [cytosol] <-> Indole 3 ethanol [extracellular space]

47. L lysine reversible transport via proton symport (R_LYSt2r)
   L_Lysine [extracellular space] <-> L_Lysine [cytosol]
   Genes: LYP1 [YNL268W] or GAP1 [YKR039W]

48. Melibiose transport in via symport (R_MELIBt2)
   Melibiose [extracellular space] -> Melibiose [cytosol]

49. L methionine reversible transport via proton symport (R_METt2r)
   L_Methionine [extracellular space] <-> L_Methionine [cytosol]
   Genes: GAP1 [YKR039W] or AGP1 [YCL025C] or GNP1 [YDR508C] or BAP2 [YBR068C] or BAP3 [YDR046C] or MUP1 [YGR055W] or MUP3 [YHL036W]

50. NADP transporter (R_NADPt)
   NADP+ [cytosol] <-> NADP+ [extracellular space]

51. Nmntp (R_NMNTP)
   NMN [extracellular space] -> NMN [cytosol]

52. Oxaloacetate transport (R_OAAt), EC 5.3.2.2
   Oxaloacetate [cytosol] <-> Oxaloacetate [extracellular space]

53. Octadecanoate  n C180  transport in via uniport (R_OCDCAt)
   octadecanoate n C180 [extracellular space] -> octadecanoate n C180 [cytosol]

54. Octadecenoate  n C181  transport in via uniport (R_OCDCEAt)
   octadecenoate n C181 [extracellular space] -> octadecenoate n C181 [cytosol]

55. Octadecynoate  n C182  transport in via uniport (R_OCDCYAt)
   octadecadienoate n C182 [extracellular space] -> octadecadienoate n C182 [cytosol]

56. Orntithine reversible transport in via proton symport (R_ORNt2r)
   Ornithine [extracellular space] <-> Ornithine [cytosol]
   Genes: GAP1 [YKR039W] or CAN1 [YEL063C]

57. Phenylacetaldehyde transport  extracellular (R_PACALDt)
   Phenylacetaldehyde [cytosol] <-> Phenylacetaldehyde [extracellular space]

58. PAP reversible uniport (R_PAPt)
   Adenosine 3 5 bisphosphate [extracellular space] <-> Adenosine 3 5 bisphosphate [cytosol]

59. Phenethyl acetate transport  extracellular (R_PHEACt)
   Phenethyl_acetate [cytosol] -> Phenethyl_acetate [extracellular space]

60. L proline reversible transport via proton symport (R_PROt2r)
   L_Proline [extracellular space] <-> L_Proline [cytosol]
   Genes: GAP1 [YKR039W] or PUT4 [YOR348C]

61. Pyruvate exchange  diffusion (R_PYRt)
   Pyruvate [cytosol] -> Pyruvate [extracellular space]

62. Ribose transport in via proton symporter (R_RIBt2)
   D_Ribose [extracellular space] -> D_Ribose [cytosol]

63. D sorbitol transport via passive diffusion (R_SBT_Dt)
   D_Sorbitol [extracellular space] <-> D_Sorbitol [cytosol]

64. L sorbitol transport via passive diffusion (R_SBT_Lt)
   L_Sorbitol [extracellular space] <-> L_Sorbitol [cytosol]

65. L sorbose reversible transport (R_SRB_Lt)
   L_Sorbose [extracellular space] <-> L_Sorbose [cytosol]

66. Succinate transport via proton symport (R_SUCCt2r)
   Succinate [extracellular space] <-> Succinate [cytosol]

67. Thymine reversible transport via proton antiport (R_THYMt3r)
   Thymine [cytosol] <-> Thymine [extracellular space]

68. Trehalose transport in via proton symporter (R_TREt2)
   Trehalose [extracellular space] -> Trehalose [cytosol]

69. Fatty acid transport (R_TTDCAtr)
   tetradecanoate n C140 [extracellular space] <-> tetradecanoate n C140 [cytosol]

70. Xanthine reversible transport (R_XANt)
   Xanthine [extracellular space] <-> Xanthine [cytosol]

71. Xanthosine transport in via proton symport (R_XTSNt2)
   Xanthosine [extracellular space] -> Xanthosine [cytosol]

72. Xylitol transport via passive diffusion (R_XYLTt)
   Xylitol [extracellular space] <-> Xylitol [cytosol]

73. D xylose reversible transport (R_XYLt)
   D_Xylose [extracellular space] <-> D_Xylose [cytosol]

74. Alpha ketoglutaratemalate transporter (R_AKGMAL)
   2_Oxoglutarate [cytosol] + L_Malate [extracellular space] <-> 2_Oxoglutarate [extracellular space] + L_Malate [cytosol]

75. 2 oxoglutarate reversible transport via symport (R_AKGt2r)
   2_Oxoglutarate [extracellular space] <-> 2_Oxoglutarate [cytosol]